MetaCyc:malate-oxaloacetate shuttle II in an organism or community that the file does not name
Subsystem of Model Exported from COBRA Toolbox (emilpaulitz/PCM), a genome-scale metabolic model of an organism or community that the file does not name. It holds 4 reactions and 2 genes.

1. (S)-malate:NAD+ oxidoreductase, EC 1.1.1.37
   Malate + NAD+ → NADH + Oxaloacetate + H+, proton  (chloroplast)
   Genes: ATws_4_3G42980

2. (S)-malate:NAD+ oxidoreductase (reversible), EC 1.1.1.37
   NADH + Oxaloacetate + H+, proton → Malate + NAD+  (chloroplast)
   Genes: ATws_4_3G42980

3. (S)-malate:NADP+ oxidoreductase, EC 1.1.1.82
   NADP+ + Malate → NADPH + Oxaloacetate + H+, proton  (chloroplast)
   Genes: ATws_4_5G56780

4. (S)-malate:NADP+ oxidoreductase (reversible), EC 1.1.1.82
   NADPH + Oxaloacetate + H+, proton → NADP+ + Malate  (chloroplast)
   Genes: ATws_4_5G56780